Path2Models BMID000000141436: Lipopolysaccharide biosynthesis
Organism: Leuconostoc kimchii (strain IMSNU 11154 / KCTC 2386 / IH25)
1 reaction and 2 genes.
The model assigns no subsystems; reactions are grouped by the KEGG pathway of their KEGG reaction, so a group may be only a fragment of its pathway. Arrows are two-way because the pipeline did not curate directions.

reaction | equation | compartment | EC | gene rule | PMID
MNXR3176_i: phosphoenolpyruvate:D-arabinose-5-phosphate C-(1-carboxyvinyl)transferase (phosphate-hydrolysing, 2-carboxy-2-oxoethyl-forming) | D-arabinose 5-phosphate + H2O + phosphoenolpyruvate <=> 8-phosphonato-3-deoxy-D-manno-oct-2-ulosonate(3-) + phosphate | intracellular | 2.5.1.55, 4.1.2.16 | LKI_00860 or MetaCyc_GJOL_172_MONOMER | -